# Ubiquinone and other terpenoid-quinone biosynthesis - Mycobacterium tuberculosis Haarlem
KEGG pathway mtul00130
Organism: Mycobacterium tuberculosis Haarlem (Prokaryotes > Bacteria > Actinomycetota > Mycobacterium)
Derived from the reference map by orthology, which does not show that the pathway is active here.
Class: Metabolism > Metabolism of cofactors and vitamins

[Menaquinone biosynthesis, chorismate (+ polyprenyl-PP) => menaquinol (module M00116, partly present)]
(1) Chorismate <=> Isochorismate (R01717, EC 5.4.4.2). Catalysed by isochorismate synthase: TBHG_03149.
(2) Isochorismate => 2-Succinyl-5-enolpyruvyl-6-hydroxy-3-cyclohexene-1-carboxylate. Isochorismate + 2-Oxoglutarate <=> 2-Succinyl-5-enolpyruvyl-6-hydroxy-3-cyclohexene-1-carboxylate + CO2 (R08165, EC 2.2.1.9). Catalysed by 2-succinyl-5-enolpyruvyl-6-hydroxy-3-cyclohexene-1-carboxylate synthase: TBHG_00552.
(3) 2-Succinyl-5-enolpyruvyl-6-hydroxy-3-cyclohexene-1-carboxylate => (1R,6R)-6-Hydroxy-2-succinylcyclohexa-2,4-diene-1-carboxylate. Reaction R08166. No gene is listed for this step.
(4) (1R,6R)-6-Hydroxy-2-succinylcyclohexa-2,4-diene-1-carboxylate => 2-Succinylbenzoate. 2-Succinylbenzoate + H2O <=> (1R,6R)-6-Hydroxy-2-succinylcyclohexa-2,4-diene-1-carboxylate (R04031, EC 4.2.1.113). Catalysed by o-succinylbenzoate synthase: TBHG_00550.
(5) 2-Succinylbenzoate => 2-Succinylbenzoyl-CoA. ATP + 2-Succinylbenzoate + CoA <=> AMP + Diphosphate + 2-Succinylbenzoyl-CoA (R04030, EC 6.2.1.26). Catalysed by o-succinylbenzoate---CoA ligase: TBHG_00540.
(6) 2-Succinylbenzoyl-CoA <=> 1,4-Dihydroxy-2-naphthoyl-CoA. 2-Succinylbenzoyl-CoA <=> 1,4-Dihydroxy-2-naphthoyl-CoA + H2O (R07263, EC 4.1.3.36). Catalysed by naphthoate synthase: TBHG_00546.
(7) 1,4-Dihydroxy-2-naphthoyl-CoA => 1,4-Dihydroxy-2-naphthoate. 1,4-Dihydroxy-2-naphthoyl-CoA + H2O <=> 1,4-Dihydroxy-2-naphthoate + CoA (R07262, EC 3.1.2.28). Catalysed by 1,4-dihydroxy-2-naphthoyl-CoA hydrolase: TBHG_01802.
(8) 1,4-Dihydroxy-2-naphthoate + all-trans-Polyprenyl diphosphate => Demethylmenaquinol. all-trans-Polyprenyl diphosphate + 1,4-Dihydroxy-2-naphthoate <=> Demethylmenaquinol + Diphosphate + CO2 (R10757, EC 2.5.1.74). Catalysed by 1,4-dihydroxy-2-naphthoate polyprenyltransferase: TBHG_00532.
(9) Demethylmenaquinol => Menaquinol. Demethylmenaquinol + S-Adenosyl-L-methionine <=> Menaquinol + S-Adenosyl-L-homocysteine (R09736, EC 2.1.1.163). Catalysed by demethylmenaquinone methyltransferase / 2-methoxy-6-polyprenyl-1,4-benzoquinol methylase: TBHG_00555.

[Further reactions]
2-Methoxy-6-all-trans-polyprenyl-1,4-benzoquinol => 5-Methoxy-2-methyl-3-(all-trans-polyprenyl)benzene-1,4-diol. S-Adenosyl-L-methionine + 2-Methoxy-6-all-trans-polyprenyl-1,4-benzoquinol <=> S-Adenosyl-L-homocysteine + 5-Methoxy-2-methyl-3-(all-trans-polyprenyl)benzene-1,4-diol (R09737, EC 2.1.1.201). Catalysed by demethylmenaquinone methyltransferase / 2-methoxy-6-polyprenyl-1,4-benzoquinol methylase: TBHG_00555.
Chorismate <=> 4-Hydroxybenzoate. 4-Hydroxybenzoate + Pyruvate <=> Chorismate (R01302, EC 4.1.3.40). Catalysed by chorismate lyase: TBHG_02879.
2-Polyprenyl-6-methoxy-1,4-benzoquinone + S-Adenosyl-L-methionine <=> 2-Polyprenyl-3-methyl-6-methoxy-1,4-benzoquinone + S-Adenosyl-L-homocysteine (R08774). Catalysed by demethylmenaquinone methyltransferase / 2-methoxy-6-polyprenyl-1,4-benzoquinol methylase: TBHG_00555.
